proton symport transport in an organism or community that the file does not name
Subsystem of Model Exported from COBRA Toolbox (yms-xjtu/gsmmv1), a genome-scale metabolic model of an organism or community that the file does not name. It holds 7 reactions and 8 genes.

- H+ [extracellular] + Acetate [extracellular] <-> Acetate [cytosol] + H+ [cytosol]. acetate reversible transport via proton symport (EC 2.A.1.13.-), no gene assigned.
- Mn2+ [extracellular] + H+ [extracellular] -> H+ [cytosol] + Mn2+ [cytosol]. Mn transport in via proton symport (EC 2.A.55.-.-), encoded by TX73_RS14020 and TX73_RS04180 and TX73_RS17015.
- Succinate [extracellular] + H+ [extracellular] <-> Succinate [cytosol] + H+ [cytosol]. Succinate transport in via proton symport (EC 2.A.56.-.-), encoded by TX73_RS12660 or TX73_RS02860.
- Sulfate [extracellular] + H+ [extracellular] <-> H+ [cytosol] + Sulfate [cytosol]. sulfate transport in via proton symport (EC 2.A.53.-.-), encoded by TX73_RS22415.
- H+ [extracellular] + L-Lactate [extracellular] <-> H+ [cytosol] + L-Lactate [cytosol]. L-lactate reversible transport via proton symport, encoded by TX73_RS05835.
- H+ [extracellular] + PAN [extracellular] <-> H+ [cytosol] + PAN [cytosol]. Pantothenate reversible transport via proton symport, no gene assigned.
- H+ [cytosol] + Na+ [extracellular] <-> H+ [extracellular] + Na+ [cytosol]. Na+/H+ antiport, encoded by TX73_RS02695.

Genes: TX73_RS14020, TX73_RS04180, TX73_RS17015, TX73_RS12660, TX73_RS02860, TX73_RS22415, TX73_RS05835, TX73_RS02695